# Protein export - Lactobacillus johnsonii FI9785
KEGG pathway ljf03060
Organism: Lactobacillus johnsonii FI9785 (Prokaryotes > Bacteria > Bacilli > Lactobacillus)
Derived from the reference map by orthology, which does not show that the pathway is active here.
Class: Genetic Information Processing > Folding, sorting and degradation

[Genes]
* secY (FI9785_377): secY [K03076]
* secE (FI9785_428): preprotein translocase SecE subunit [K03073]
* secG (FI9785_1332): preprotein translocase SecG subunit [K03075]
* yajC (FI9785_485): yajC [K03210]
* FI9785_1423: membrane protein [K03217]
* FI9785_1808: conserved membrane protein [K03217]
* secA (FI9785_1357): Preprotein translocase subunit SecA [K03070; EC 7.4.2.8]
* FI9785_750: signal recognition particle protein [K03106; EC 3.6.5.4]
* FI9785_1811: bacterial signal recognition particle RNA [K01983]
* ftsY (FI9785_746): signal recognition particle receptor FtsY [K03110]
* sip1 (FI9785_755): sip1 [K03100; EC 3.4.21.89]
* sip1 (FI9785_908): sip1 [K03100; EC 3.4.21.89]
* lspA (FI9785_995): lipoprotein signal peptidase, signal peptidase II [K03101; EC 3.4.23.36]
